# Cardiolipin Biosynthesis CL(18:1(11Z)/18:2(9Z,12Z)/18:1(11Z)/20:4(5Z,8Z,11Z,14Z)) (SMP0028673, PW029550)

Organism: Homo sapiens
Category: Metabolic

## Summary
Cardiolipin (CL) is an important component of the inner mitochondrial membrane where it constitutes about 20% of the total lipid composition. It is essential for the optimal function of numerous enzymes that are involved in mitochondrial energy metabolism. (Wikipedia) Cardiolipin biosynthesis occurs mainly in the mitochondria, but there also exists an alternative synthesis route for CDP-diacylglycerol that takes place in the endoplasmic reticulum. This second route may supplement this pathway. All membrane-localized enzymes are coloured dark green in the image. First, dihydroxyacetone phosphate (or glycerone phosphate) from glycolysis is used by the cytosolic enzyme glycerol-3-phosphate dehydrogenase [NAD(+)] to synthesize sn-glycerol 3-phosphate. Second, the mitochondrial outer membrane enzyme glycerol-3-phosphate acyltransferase esterifies an acyl-group to the sn-1 position of sn-glycerol 3-phosphate to form 1-acyl-sn-glycerol 3-phosphate (lysophosphatidic acid or LPA). Third, the enzyme 1-acyl-sn-glycerol-3-phosphate acyltransferase converts LPA into phosphatidic acid (PA or 1,2-diacyl-sn-glycerol 3-phosphate) by esterifying an acyl-group to the sn-2 position of the glycerol backbone. PA is then transferred to the inner mitochondrial membrane to continue cardiolipin synthesis. Fourth, magnesium-dependent phosphatidate cytidylyltransferase catalyzes the conversion of PA into CDP-diacylglycerol. Fifth, CDP-diacylglycerol--glycerol-3-phosphate 3-phosphatidyltransferase synthesizes phosphatidylglycerophosphate (PGP). Sixth, phosphatidylglycerophosphatase and protein-tyrosine phosphatase dephosphorylates PGP to form phosphatidylglycerol (PG). Last, cardiolipin synthase catalyzes the synthesis of cardiolipin by transferring a phosphatidyl group from a second CDP-diacylglycerol to PG. It requires a divalent metal cation cofactor.

## Reactions and transport
1. NADH + Dihydroxyacetone phosphate + Hydrogen Ion => NAD + Glycerol 3-phosphate; enzyme: Glycerol-3-phosphate dehydrogenase [NAD(+)], cytoplasmic (GPD1)
2. Glycerol 3-phosphate + cis-Vaccenoyl-CoA => Coenzyme A + LPA(18:1(11Z)/0:0); enzyme: Glycerol-3-phosphate acyltransferase 1, mitochondrial (GPAM)
3. Linoleoyl-CoA + LPA(18:1(11Z)/0:0) => Coenzyme A + PA(18:1(11Z)/18:2(9Z,12Z)); enzyme: 1-acyl-sn-glycerol-3-phosphate acyltransferase epsilon (AGPAT5)
4. PA(18:1(11Z)/18:2(9Z,12Z)) + Cytidine triphosphate => CDP-DG(18:1(11Z)/18:2(9Z,12Z)) + Pyrophosphate; enzyme: Phosphatidate cytidylyltransferase 2 (CDS2); EC 2.7.7.41
5. CDP-DG(18:1(11Z)/18:2(9Z,12Z)) + Glycerol 3-phosphate => Cytidine monophosphate + PGP(18:1(11Z)/18:2(9Z,12Z)); enzyme: CDP-diacylglycerol--glycerol-3-phosphate 3-phosphatidyltransferase, mitochondrial (PGS1); EC 2.7.8.5
6. PGP(18:1(11Z)/18:2(9Z,12Z)) + Water => PG(18:1(11Z)/18:2(9Z,12Z)) + Phosphate; enzyme: Phosphatidylglycerophosphatase and protein-tyrosine phosphatase 1 (PTPMT1)
7. CDP-DG(18:1(11Z)/20:4(5Z,8Z,11Z,14Z)) + PG(18:1(11Z)/18:2(9Z,12Z)) => Cytidine monophosphate + CL(18:1(11Z)/18:2(9Z,12Z)/18:1(11Z)/20:4(5Z,8Z,11Z,14Z)); enzyme: Cardiolipin synthase (CRLS1)

## Linked pathways
Glycolysis via Dihydroxyacetone phosphate

## Proteins
Phosphatidate cytidylyltransferase 2 (CDS2, O95674); Cardiolipin synthase (CRLS1, Q9UJA2); CDP-diacylglycerol--glycerol-3-phosphate 3-phosphatidyltransferase, mitochondrial (PGS1, Q32NB8); Glycerol-3-phosphate acyltransferase 1, mitochondrial (GPAM, Q9HCL2); Glycerol-3-phosphate dehydrogenase [NAD(+)], cytoplasmic (GPD1, P21695); Phosphatidylglycerophosphatase and protein-tyrosine phosphatase 1 (PTPMT1, Q8WUK0); 1-acyl-sn-glycerol-3-phosphate acyltransferase epsilon (AGPAT5, Q9NUQ2)

## Metabolites
CDP-DG(18:1(11Z)/18:2(9Z,12Z)); CDP-DG(18:1(11Z)/20:4(5Z,8Z,11Z,14Z)); CL(18:1(11Z)/18:2(9Z,12Z)/18:1(11Z)/20:4(5Z,8Z,11Z,14Z)); Coenzyme A; Cytidine monophosphate; Cytidine triphosphate; Dihydroxyacetone phosphate; Glycerol 3-phosphate; Hydrogen Ion; LPA(18:1(11Z)/0:0); Linoleoyl-CoA; NAD; NADH; PA(18:1(11Z)/18:2(9Z,12Z)); PG(18:1(11Z)/18:2(9Z,12Z)); PGP(18:1(11Z)/18:2(9Z,12Z)); Phosphate; Pyrophosphate; Water; cis-Vaccenoyl-CoA

## References
PMID 16678169, PMID 21173190, PMID 22409430, PMID 18238778, PMID 16460752, PMID 24549054, PMID 7772607, PMID 14702039, PMID 17974005